Microbial metabolism in diverse environments - Methylomonas denitrificans (part 1 of 2)
KEGG pathway mdn01120
Organism: Methylomonas denitrificans (Prokaryotes > Bacteria > other Gammaproteobacteria > Methylomonas)
Projected from a reference pathway through KEGG orthologs, so not all of it need apply to this organism.
Class: Pathway map

Pentose phosphate pathway (Pentose phosphate cycle) (module M00004, complete in this genome)
(1) beta-D-Glucose 6-phosphate <=> D-Glucono-1,5-lactone 6-phosphate. beta-D-Glucose 6-phosphate + NADP+ <=> D-Glucono-1,5-lactone 6-phosphate + NADPH + H+ (R02736, EC 1.1.1.363, 1.1.1.49). Catalysed by glucose-6-phosphate 1-dehydrogenase: JT25_001905, JT25_006375. Alternatively: beta-D-Glucose 6-phosphate + NAD+ <=> D-Glucono-1,5-lactone 6-phosphate + NADH + H+ (R10907, EC 1.1.1.363). Catalysed by glucose-6-phosphate 1-dehydrogenase: JT25_001905, JT25_006375.
(2) D-Glucono-1,5-lactone 6-phosphate <=> 6-Phospho-D-gluconate. D-Glucono-1,5-lactone 6-phosphate + H2O <=> 6-Phospho-D-gluconate (R02035, EC 3.1.1.31). Catalysed by 6-phosphogluconolactonase: JT25_001910.
(3) 6-Phospho-D-gluconate <=> D-Ribulose 5-phosphate. 6-Phospho-D-gluconate + NADP+ <=> D-Ribulose 5-phosphate + CO2 + NADPH + H+ (R01528, EC 1.1.1.44). Catalysed by 6-phosphogluconate dehydrogenase: JT25_001920. Alternatively: 6-Phospho-D-gluconate + NAD+ <=> D-Ribulose 5-phosphate + CO2 + NADH + H+ (R10221, EC 1.1.1.343). Catalysed by 6-phosphogluconate dehydrogenase: JT25_001920.
(4) D-Ribulose 5-phosphate <=> D-Xylulose 5-phosphate (R01529, EC 5.1.3.1). Catalysed by ribulose-phosphate 3-epimerase: JT25_001965.
(5) From the product of step 3: D-Ribulose 5-phosphate <=> D-Ribose 5-phosphate. D-Ribose 5-phosphate <=> D-Ribulose 5-phosphate (R01056, EC 5.3.1.6). Catalysed by ribose 5-phosphate isomerase A: JT25_015630, JT25_018730.
(6) D-Ribose 5-phosphate + D-Xylulose 5-phosphate <=> Sedoheptulose 7-phosphate + D-Glyceraldehyde 3-phosphate. Sedoheptulose 7-phosphate + D-Glyceraldehyde 3-phosphate <=> D-Ribose 5-phosphate + D-Xylulose 5-phosphate (R01641, EC 2.2.1.1). Catalysed by transketolase: JT25_012685, JT25_012935.
(7) Sedoheptulose 7-phosphate + D-Glyceraldehyde 3-phosphate <=> D-Erythrose 4-phosphate + D-Fructose 6-phosphate (R08575, EC 2.2.1.2). Catalysed by transaldolase: JT25_012695.
(8) D-Erythrose 4-phosphate + D-Xylulose 5-phosphate <=> D-Fructose 6-phosphate + D-Glyceraldehyde 3-phosphate. D-Fructose 6-phosphate + D-Glyceraldehyde 3-phosphate <=> D-Erythrose 4-phosphate + D-Xylulose 5-phosphate (R01067, EC 2.2.1.1). Catalysed by transketolase: JT25_012685, JT25_012935.
(9) D-Fructose 6-phosphate <=> alpha-D-Glucose 6-phosphate. alpha-D-Glucose 6-phosphate <=> D-Fructose 6-phosphate (R13199, EC 5.3.1.9). Catalysed by glucose-6-phosphate isomerase: pgi (JT25_007970).
(10) alpha-D-Glucose 6-phosphate <=> beta-D-Glucose 6-phosphate (R02739, EC 5.3.1.9). Catalysed by glucose-6-phosphate isomerase: pgi.

Entner-Doudoroff pathway, glucose-6P => glyceraldehyde-3P + pyruvate (module M00008, complete in this genome)
(1) beta-D-Glucose 6-phosphate <=> D-Glucono-1,5-lactone 6-phosphate. Reaction R02736 (JT25_001905, JT25_006375), as in step 1 of module M00004.
(2) D-Glucono-1,5-lactone 6-phosphate <=> 6-Phospho-D-gluconate. Reaction R02035 (JT25_001910), as in step 2 of module M00004.
(3) 6-Phospho-D-gluconate <=> 2-Dehydro-3-deoxy-6-phospho-D-gluconate. 6-Phospho-D-gluconate <=> 2-Dehydro-3-deoxy-6-phospho-D-gluconate + H2O (R02036, EC 4.2.1.12). Catalysed by phosphogluconate dehydratase: JT25_001915.
(4) 2-Dehydro-3-deoxy-6-phospho-D-gluconate <=> D-Glyceraldehyde 3-phosphate + Pyruvate (R05605, EC 4.1.2.14). Catalysed by 2-dehydro-3-deoxyphosphogluconate aldolase / (4S)-4-hydroxy-2-oxoglutarate aldolase: JT25_001925.

Assimilatory sulfate reduction, sulfate => H2S (module M00176, complete in this genome)
(1) Sulfate <=> Adenylyl sulfate. ATP + Sulfate <=> Diphosphate + Adenylyl sulfate (R00529, EC 2.7.7.4). Catalysed by sulfate adenylyltransferase subunit 1: JT25_013750; sulfate adenylyltransferase subunit 2: JT25_013765.
(2) Adenylyl sulfate <=> 3'-Phosphoadenylyl sulfate. ATP + Adenylyl sulfate <=> ADP + 3'-Phosphoadenylyl sulfate (R00509, EC 2.7.1.25). Catalysed by adenylylsulfate kinase: JT25_005055.
(3) 3'-Phosphoadenylyl sulfate <=> Sulfite. Thioredoxin + 3'-Phosphoadenylyl sulfate <=> Thioredoxin disulfide + Sulfite + Adenosine 3',5'-bisphosphate (R02021, EC 1.8.4.8). Catalysed by phosphoadenosine phosphosulfate reductase: JT25_015550.
(4) Sulfite <=> Hydrogen sulfide. Hydrogen sulfide + 3 NADP+ + 3 H2O <=> Sulfite + 3 NADPH + 3 H+ (R00858, EC 1.8.1.2). Catalysed by sulfite reductase (NADPH) flavoprotein alpha-component: JT25_019945; sulfite reductase (NADPH) hemoprotein beta-component: JT25_012335.

Dissimilatory nitrate reduction, nitrate => ammonia (module M00530, complete in this genome)
(1) Nitrate => Nitrite. Nitrite + Acceptor + H2O <=> Nitrate + Reduced acceptor (R00798, EC 1.7.99.-). Catalysed by nitrate reductase / nitrite oxidoreductase, alpha subunit: narZ (JT25_002985); nitrate reductase / nitrite oxidoreductase, beta subunit: narH (JT25_002990); assimilatory nitrate reductase catalytic subunit: JT25_021040; nitrate reductase gamma subunit: JT25_003000; nitrate reductase (cytochrome): JT25_006095; nitrate reductase (cytochrome), electron transfer subunit: JT25_006100. Alternatively: Nitrate + Hydroquinone <=> Nitrite + Quinone + H2O (R09497, EC 1.7.5.1). Catalysed by nitrate reductase / nitrite oxidoreductase, alpha subunit: narZ; nitrate reductase / nitrite oxidoreductase, beta subunit: narH; nitrate reductase gamma subunit: JT25_003000. Alternatively: 2 Ferrocytochrome + Nitrate <=> 2 Ferricytochrome + Nitrite + H2O (R03071, EC 1.9.6.1). Catalysed by nitrate reductase (cytochrome): JT25_006095.
(2) Nitrite <=> Ammonia. Ammonia + 3 NAD+ + 2 H2O <=> Nitrite + 3 NADH + 3 H+ (R00787, EC 1.7.1.15, 1.7.1.4). Catalysed by nitrite reductase (NADH) large subunit: JT25_003040, JT25_009045, JT25_022320; nitrite reductase (NADH) small subunit: JT25_003035, JT25_009040, JT25_022315; nitrite reductase [NAD(P)H] large subunit: JT25_003025, JT25_009020, JT25_021045.

Pentose phosphate pathway, archaea, fructose-6P => ribose-5P (module M00580, complete in this genome)
(1) D-Fructose 6-phosphate <=> D-arabino-Hex-3-ulose 6-phosphate. D-arabino-Hex-3-ulose 6-phosphate <=> D-Fructose 6-phosphate (R05339, EC 5.3.1.27). Catalysed by 6-phospho-3-hexuloisomerase: JT25_012680.
(2) D-arabino-Hex-3-ulose 6-phosphate <=> D-Ribulose 5-phosphate. D-Ribulose 5-phosphate + Formaldehyde <=> D-arabino-Hex-3-ulose 6-phosphate (R05338, EC 4.1.2.43). Catalysed by 3-hexulose-6-phosphate synthase: JT25_012675, JT25_012930.
(3) D-Ribulose 5-phosphate <=> D-Ribose 5-phosphate. Reaction R01056 (JT25_015630, JT25_018730), as in step 5 of module M00004.

Phosphate acetyltransferase-acetate kinase pathway, acetyl-CoA => acetate (module M00579, complete in this genome)
(1) Acetyl-CoA <=> Acetyl phosphate. Acetyl-CoA + Orthophosphate <=> CoA + Acetyl phosphate (R00230, EC 2.3.1.8). Catalysed by phosphate acetyltransferase: JT25_002080.
(2) Acetyl phosphate <=> Acetate. ATP + Acetate <=> ADP + Acetyl phosphate (R00315, EC 2.7.2.1). Catalysed by acetate kinase: JT25_002090.

Methane oxidation, methanotroph, methane => formaldehyde (module M00174, complete in this genome)
(1) Methane <=> Methanol. Methane + Hydroquinone + Oxygen <=> Methanol + Quinone + H2O (R09518, EC 1.14.18.3). Catalysed by methane monooxygenase subunit A: JT25_004545, JT25_012445; methane/ammonia monooxygenase subunit B: JT25_004540, JT25_012450; methane/ammonia monooxygenase subunit C: JT25_004535, JT25_012440.
(2) Methanol <=> Formaldehyde. Methanol + 2 Ferricytochrome cL <=> Formaldehyde + 2 Ferrocytochrome cL + 2 H+ (R01146, EC 1.1.2.10, 1.1.2.7). Catalysed by methanol dehydrogenase (cytochrome c) subunit 1: JT25_020965; methanol dehydrogenase (cytochrome c) subunit 2: JT25_020980; lanthanide-dependent methanol dehydrogenase: JT25_014335.

CAM (Crassulacean acid metabolism), dark (module M00168, complete in this genome)
(1) Phosphoenolpyruvate + CO2 <=> Oxaloacetate. Orthophosphate + Oxaloacetate <=> H2O + Phosphoenolpyruvate + CO2 (R00345, EC 4.1.1.31). Catalysed by phosphoenolpyruvate carboxylase: JT25_018635.
(2) Oxaloacetate <=> (S)-Malate. (S)-Malate + NAD+ <=> Oxaloacetate + NADH + H+ (R00342, EC 1.1.1.37). Catalysed by malate dehydrogenase: JT25_018055.

Reductive citrate cycle (Arnon-Buchanan cycle) (module M00173, partly present)
(1) Acetyl-CoA <=> Pyruvate. 2 Reduced ferredoxin + Acetyl-CoA + CO2 + 2 H+ <=> 2 Oxidized ferredoxin + Pyruvate + CoA (R01196, EC 1.2.7.1). Catalysed by pyruvate-ferredoxin/flavodoxin oxidoreductase: JT25_001535. Alternatively: Pyruvate + CoA + Oxidized flavodoxin <=> Acetyl-CoA + CO2 + Reduced flavodoxin (R10866, EC 1.2.8.1). Catalysed by pyruvate-ferredoxin/flavodoxin oxidoreductase: JT25_001535.
(2) Pyruvate <=> Phosphoenolpyruvate. ATP + Pyruvate + H2O <=> AMP + Phosphoenolpyruvate + Orthophosphate (R00199, EC 2.7.9.2). Catalysed by pyruvate, water dikinase: JT25_017215. Alternatively: ATP + Pyruvate + Orthophosphate <=> AMP + Phosphoenolpyruvate + Diphosphate (R00206, EC 2.7.9.1). Catalysed by pyruvate, orthophosphate dikinase: JT25_017555.
(3) Phosphoenolpyruvate <=> Oxaloacetate. Reaction R00345 (JT25_018635), as in step 1 of module M00168.
- Alternative to steps 2-3: Pyruvate <=> Oxaloacetate. ATP + Pyruvate + HCO3- <=> ADP + Orthophosphate + Oxaloacetate (R00344, EC 6.4.1.1). Catalysed by pyruvate carboxylase subunit A: JT25_007875; pyruvate carboxylase subunit B: JT25_007880.
(4) Oxaloacetate <=> (S)-Malate. Reaction R00342 (JT25_018055), as in step 2 of module M00168.
(5) (S)-Malate <=> Fumarate. (S)-Malate <=> Fumarate + H2O (R01082, EC 4.2.1.2). Catalysed by fumarate hydratase, class I: JT25_011935; fumarate hydratase, class II: JT25_019250, JT25_021790.
(6) Fumarate <=> Succinate. Quinone + Succinate <=> Hydroquinone + Fumarate (R02164, EC 1.3.5.1). Catalysed by succinate dehydrogenase flavoprotein subunit: JT25_017585; succinate dehydrogenase iron-sulfur subunit: JT25_017590; succinate dehydrogenase cytochrome b subunit: JT25_017575; succinate dehydrogenase membrane anchor subunit: JT25_017580.
(7) Succinate <=> Succinyl-CoA. ATP + Succinate + CoA <=> ADP + Orthophosphate + Succinyl-CoA (R00405, EC 6.2.1.5). Catalysed by succinyl-CoA synthetase alpha subunit: JT25_014540; succinyl-CoA synthetase beta subunit: sucC (JT25_014545).
(8) Succinyl-CoA <=> 2-Oxoglutarate. Reaction R01197. No gene is listed for this step.
(9) 2-Oxoglutarate <=> Isocitrate. Isocitrate + NADP+ <=> 2-Oxoglutarate + CO2 + NADPH + H+ (R00267, EC 1.1.1.42). Catalysed by isocitrate dehydrogenase: JT25_008300.
(10) Isocitrate <=> cis-Aconitate. Isocitrate <=> cis-Aconitate + H2O (R01900, EC 4.2.1.3). Catalysed by aconitate hydratase: JT25_019240; aconitate hydratase 2 / 2-methylisocitrate dehydratase: JT25_020425.
(11) cis-Aconitate <=> Citrate. Citrate <=> cis-Aconitate + H2O (R01325, EC 4.2.1.3). Catalysed by aconitate hydratase: JT25_019240; aconitate hydratase 2 / 2-methylisocitrate dehydratase: JT25_020425.
(12) Citrate <=> (3S)-Citryl-CoA. Reaction R01322. No gene is listed for this step.
(13) (3S)-Citryl-CoA <=> Oxaloacetate + Acetyl-CoA. Reaction R00354. No gene is listed for this step.

Reductive pentose phosphate cycle (Calvin cycle) (module M00165, partly present)
(1) CO2 + D-Ribulose 1,5-bisphosphate <=> 3-Phospho-D-glycerate. Reaction R00024. No gene is listed for this step.
(2) 3-Phospho-D-glycerate <=> 3-Phospho-D-glyceroyl phosphate. ATP + 3-Phospho-D-glycerate <=> ADP + 3-Phospho-D-glyceroyl phosphate (R01512, EC 2.7.2.3). Catalysed by phosphoglycerate kinase: JT25_005760.
(3) 3-Phospho-D-glyceroyl phosphate <=> D-Glyceraldehyde 3-phosphate. D-Glyceraldehyde 3-phosphate + Orthophosphate + NAD+ <=> 3-Phospho-D-glyceroyl phosphate + NADH + H+ (R01061, EC 1.2.1.12). Catalysed by glyceraldehyde 3-phosphate dehydrogenase (phosphorylating): gapA (JT25_004170), JT25_014855.
(4) D-Glyceraldehyde 3-phosphate <=> Glycerone phosphate (R01015, EC 5.3.1.1). Catalysed by triosephosphate isomerase (TIM): JT25_004740.
(5) D-Glyceraldehyde 3-phosphate + Glycerone phosphate <=> D-Fructose 1,6-bisphosphate. D-Fructose 1,6-bisphosphate <=> Glycerone phosphate + D-Glyceraldehyde 3-phosphate (R01068, EC 4.1.2.13). Catalysed by fructose-bisphosphate aldolase, class II: JT25_004690, JT25_012700.
(6) D-Fructose 1,6-bisphosphate <=> D-Fructose 6-phosphate. D-Fructose 1,6-bisphosphate + H2O <=> D-Fructose 6-phosphate + Orthophosphate (R00762, EC 3.1.3.11). Catalysed by fructose-1,6-bisphosphatase I: JT25_022350.
(7) D-Fructose 6-phosphate + D-Glyceraldehyde 3-phosphate <=> D-Erythrose 4-phosphate + D-Xylulose 5-phosphate. Reaction R01067 (JT25_012685, JT25_012935), as in step 8 of module M00004.
(8) D-Erythrose 4-phosphate + Glycerone phosphate <=> Sedoheptulose 1,7-bisphosphate. Sedoheptulose 1,7-bisphosphate <=> Glycerone phosphate + D-Erythrose 4-phosphate (R01829, EC 4.1.2.13). Catalysed by fructose-bisphosphate aldolase, class II: JT25_004690, JT25_012700.
(9) From the product of step 7: D-Erythrose 4-phosphate + D-Fructose 6-phosphate <=> Sedoheptulose 7-phosphate + D-Glyceraldehyde 3-phosphate. Reaction R08575 (JT25_012695), as in step 7 of module M00004.
(10) From the product of step 8: Sedoheptulose 1,7-bisphosphate <=> Sedoheptulose 7-phosphate. Reaction R01845. No gene is listed for this step.
(11) Sedoheptulose 7-phosphate + D-Glyceraldehyde 3-phosphate <=> D-Ribose 5-phosphate + D-Xylulose 5-phosphate. Reaction R01641 (JT25_012685, JT25_012935), as in step 6 of module M00004.
(12) D-Ribose 5-phosphate <=> D-Ribulose 5-phosphate. Reaction R01056 (JT25_015630, JT25_018730), as in step 5 of module M00004.
(13) From the product of step 11: D-Xylulose 5-phosphate <=> D-Ribulose 5-phosphate. Reaction R01529 (JT25_001965), as in step 4 of module M00004.
(14) D-Ribulose 5-phosphate <=> D-Ribulose 1,5-bisphosphate. Reaction R01523. No gene is listed for this step.

Formaldehyde assimilation, serine pathway (module M00346, partly present)
(1) Glycine <=> L-Serine. 5,10-Methylenetetrahydrofolate + Glycine + H2O <=> Tetrahydrofolate + L-Serine (R00945, EC 2.1.2.1). Catalysed by glycine hydroxymethyltransferase: glyA (JT25_018040).
(2) L-Serine <=> Hydroxypyruvate. L-Serine + Glyoxylate <=> Hydroxypyruvate + Glycine (R00588, EC 2.6.1.45). Catalysed by alanine-glyoxylate transaminase / serine-glyoxylate transaminase / serine-pyruvate transaminase: JT25_000160.
(3) Hydroxypyruvate <=> D-Glycerate. Reaction R01388. No gene is listed for this step.
(4) D-Glycerate <=> 2-Phospho-D-glycerate. D-Glycerate + ATP <=> 2-Phospho-D-glycerate + ADP (R08572, EC 2.7.1.165). Catalysed by glycerate 2-kinase: JT25_018045.
(5) 2-Phospho-D-glycerate <=> Phosphoenolpyruvate. 2-Phospho-D-glycerate <=> Phosphoenolpyruvate + H2O (R00658, EC 4.2.1.11). Catalysed by enolase 1/2/3: eno (JT25_015900).
(6) Phosphoenolpyruvate <=> Oxaloacetate. Reaction R00345 (JT25_018635), as in step 1 of module M00168.
(7) Oxaloacetate <=> (S)-Malate. Reaction R00342 (JT25_018055), as in step 2 of module M00168.
(8) (S)-Malate <=> L-Malyl-CoA. ATP + (S)-Malate + CoA <=> ADP + Orthophosphate + L-Malyl-CoA (R01256, EC 6.2.1.9). Catalysed by malate-CoA ligase subunit alpha: JT25_000145; malate-CoA ligase subunit beta: sucC (JT25_000150).
(9) L-Malyl-CoA <=> Glyoxylate. L-Malyl-CoA <=> Acetyl-CoA + Glyoxylate (R00473, EC 4.1.3.24). Catalysed by malyl-CoA/(S)-citramalyl-CoA lyase: JT25_000155.
(10) Glyoxylate <=> Glycine. Reaction R00588 (JT25_000160), as in step 2 of module M00346.

Further reactions
- Acetyl-CoA <=> Malonyl-CoA. ATP + Acetyl-CoA + HCO3- <=> ADP + Orthophosphate + Malonyl-CoA (R00742, EC 6.4.1.2). Catalysed by acetyl-CoA carboxylase, biotin carboxylase subunit: JT25_004120; acetyl-CoA carboxylase carboxyl transferase subunit alpha: JT25_015865; acetyl-CoA carboxylase carboxyl transferase subunit beta: JT25_020720; acetyl-CoA carboxylase biotin carboxyl carrier protein: JT25_004125.
- Propanoyl-CoA <=> L-erythro-3-Methylmalyl-CoA. Propanoyl-CoA + Glyoxylate <=> L-erythro-3-Methylmalyl-CoA (R00934, EC 4.1.3.24). Catalysed by malyl-CoA/(S)-citramalyl-CoA lyase: JT25_000155.
- (3S)-Citramalyl-CoA <=> Acetyl-CoA + Pyruvate (R00237, EC 4.1.3.25). Catalysed by malyl-CoA/(S)-citramalyl-CoA lyase: JT25_000155.
- Oxaloacetate + Acetyl-CoA <=> Citrate. Citrate + CoA <=> Acetyl-CoA + H2O + Oxaloacetate (R00351, EC 2.3.3.1). Catalysed by citrate synthase: gltA (JT25_008060), gltA (JT25_017570).
- Isocitrate <=> Oxalosuccinate. Isocitrate + NADP+ <=> Oxalosuccinate + NADPH + H+ (R01899, EC 1.1.1.42). Catalysed by isocitrate dehydrogenase: JT25_008300.
- Oxalosuccinate <=> 2-Oxoglutarate. Oxalosuccinate <=> 2-Oxoglutarate + CO2 (R00268, EC 1.1.1.42). Catalysed by isocitrate dehydrogenase: JT25_008300.
- 2-Oxoglutarate <=> L-Glutamate. L-Glutamate + NADP+ + H2O <=> 2-Oxoglutarate + Ammonia + NADPH + H+ (R00248, EC 1.4.1.13). Catalysed by glutamate synthase (NADPH) large chain: JT25_019950.
- 5-Oxopentanoate <=> Glutarate. 5-Oxopentanoate + NAD+ + H2O <=> Glutarate + NADH + H+ (R02401, EC 1.2.1.20). Catalysed by succinate-semialdehyde dehydrogenase / glutarate-semialdehyde dehydrogenase: JT25_004495.
- trans-Cinnamate <=> cis-3-(3-Carboxyethenyl)-3,5-cyclohexadiene-1,2-diol. trans-Cinnamate + Oxygen + NADH + H+ <=> cis-3-(3-Carboxyethenyl)-3,5-cyclohexadiene-1,2-diol + NAD+ (R06783, EC 1.14.12.19). Catalysed by 3-phenylpropionate/trans-cinnamate dioxygenase ferredoxin component: JT25_017480.
- CO2 <=> Formylmethanofuran. Formylmethanofuran + 2 Oxidized ferredoxin + H2O <=> Methanofuran + 2 Reduced ferredoxin + CO2 + 2 H+ (R03015, EC 1.2.7.12). Catalysed by formylmethanofuran dehydrogenase subunit A: JT25_013500; formylmethanofuran dehydrogenase subunit B: JT25_013505; formylmethanofuran dehydrogenase subunit C: JT25_013490.
- Formylmethanofuran <=> 5-Formyl-5,6,7,8-tetrahydromethanopterin. Formylmethanofuran + 5,6,7,8-Tetrahydromethanopterin <=> Methanofuran + 5-Formyl-5,6,7,8-tetrahydromethanopterin (R03390, EC 2.3.1.101). Catalysed by formylmethanofuran--tetrahydromethanopterin N-formyltransferase: JT25_013495.
- 5-Formyl-5,6,7,8-tetrahydromethanopterin <=> 5,10-Methenyltetrahydromethanopterin. 5,10-Methenyltetrahydromethanopterin + H2O <=> 5-Formyl-5,6,7,8-tetrahydromethanopterin + H+ (R03464, EC 3.5.4.27). Catalysed by methenyltetrahydromethanopterin cyclohydrolase: JT25_019335.
- Acetate <=> Acetyl-CoA. ATP + Acetate + CoA <=> AMP + Diphosphate + Acetyl-CoA (R00235, EC 6.2.1.1). Catalysed by acetyl-CoA synthetase: JT25_022425.
- Formate + Tetrahydrofolate <=> 10-Formyltetrahydrofolate. Tetrahydrofolate + Formate + ATP <=> ADP + Orthophosphate + 10-Formyltetrahydrofolate (R00943, EC 6.3.4.3). Catalysed by formate--tetrahydrofolate ligase: JT25_018725.
- 5,10-Methenyltetrahydrofolate <=> 5,10-Methylenetetrahydrofolate. 5,10-Methylenetetrahydrofolate + NADP+ <=> 5,10-Methenyltetrahydrofolate + NADPH (R01220, EC 1.5.1.5). Catalysed by methylenetetrahydrofolate/methylenetetrahydromethanopterin dehydrogenase (NADP+): JT25_018050.
- (2R)-3-Sulfolactate <=> 3-Sulfopyruvate. (2R)-3-Sulfolactate + NAD+ <=> 3-Sulfopyruvate + NADH + H+ (R07136, EC 1.1.1.37). Catalysed by malate dehydrogenase: JT25_018055.
- L-Aspartate <=> 4-Phospho-L-aspartate. ATP + L-Aspartate <=> ADP + 4-Phospho-L-aspartate (R00480, EC 2.7.2.4). Catalysed by aspartate kinase: JT25_003950.
- 4-Phospho-L-aspartate <=> L-Aspartate 4-semialdehyde. L-Aspartate 4-semialdehyde + Orthophosphate + NADP+ <=> 4-Phospho-L-aspartate + NADPH + H+ (R02291, EC 1.2.1.11). Catalysed by aspartate-semialdehyde dehydrogenase: JT25_014040.
- Ammonia <=> Hydroxylamine. Ammonia + Oxygen + Ubiquinol <=> Hydroxylamine + H2O + Ubiquinone (R00148, EC 1.14.99.39). Catalysed by methane/ammonia monooxygenase subunit B: JT25_004540, JT25_012450; methane/ammonia monooxygenase subunit C: JT25_004535, JT25_012440.
- Nitrite <=> Ammonia. Ammonia + 3 NADP+ + 2 H2O <=> Nitrite + 3 NADPH + 3 H+ (R00789, EC 1.7.1.4). Catalysed by nitrite reductase [NAD(P)H] large subunit: JT25_003025, JT25_009020, JT25_021045.
- Thiosulfate <=> Sulfate. Thiosulfate + 5 H2O + 8 Ferricytochrome c <=> 2 Sulfate + 8 Ferrocytochrome c + 10 H+ (R10151). Catalysed by sulfur-oxidizing protein SoxY: JT25_003435, JT25_019580; sulfur-oxidizing protein SoxZ: JT25_019575.
- Hydrogen sulfide <=> Sulfur. Hydrogen sulfide + 2 Ferricytochrome c <=> Sulfur + 2 Ferrocytochrome c + 2 H+ (R09499, EC 1.8.2.3). Catalysed by sulfide dehydrogenase [flavocytochrome c] flavoprotein chain: JT25_000975; cytochrome subunit of sulfide dehydrogenase: JT25_000980.
- (Z)-But-2-ene-1,2,3-tricarboxylate <=> (2S,3R)-3-Hydroxybutane-1,2,3-tricarboxylate. (2S,3R)-3-Hydroxybutane-1,2,3-tricarboxylate <=> (Z)-But-2-ene-1,2,3-tricarboxylate + H2O (R04425, EC 4.2.1.99). Catalysed by aconitate hydratase 2 / 2-methylisocitrate dehydratase: JT25_020425; aconitate hydratase A / 2-methylisocitrate dehydratase: JT25_019240.
- Nitric oxide <=> Nitrous oxide. 2 Nitric oxide + 2 Ferrocytochrome c + 2 H+ <=> Nitrous oxide + 2 Ferricytochrome c + H2O (R00294, EC 1.7.2.5). Catalysed by nitric oxide reductase subunit B: JT25_019420.
